One subsystem of AGORA2 Escherichia coli DEC5C, a genome-scale metabolic model of Escherichia coli DEC5C, version 2.01: 20 reactions and 16 genes.

- Glyceraldehyde 3-phosphate + H+ + Pyruvate -> CO2 + 1-deoxy-D-xylulose 5-phosphate in the cytosol. 1-deoxy-D-xylulose 5-phosphate synthase (EC 4.1.3.37), encoded by 868157.3.618.peg.
- 1-deoxy-D-xylulose 5-phosphate + H+ + NADPH <-> 2-C-methyl-D-erythritol 4-phosphate + NADP+ in the cytosol. 1-deoxy-D-xylulose reductoisomerase, reversible (EC 1.1.1.267), encoded by BC01_RS01330 or WP_000811924.1.
- 2-C-methyl-D-erythritol 4-phosphate + CTP + H+ -> 4-(cytidine 5-diphospho)-2-C-methyl-D-erythritol + Diphosphate in the cytosol. 2-C-methyl-D-erythritol 4-phosphate cytidylyltransferase (EC 2.7.7.60), encoded by BC01_RS17295 or WP_000246159.1.
- 4-(cytidine 5-diphospho)-2-C-methyl-D-erythritol + ATP -> 2-phospho-4-(cytidine 5-diphospho)-2-C-methyl-D-erythritol + ADP + H+ in the cytosol. 4-(cytidine 5-diphospho)-2-C-methyl-D-erythritol kinase (EC 2.7.1.148), encoded by BC01_RS08385.
- 2-phospho-4-(cytidine 5-diphospho)-2-C-methyl-D-erythritol -> 2-C-methyl-D-erythritol 2,4-cyclodiphosphate + CMP in the cytosol. 2-C-methyl-D-erythritol 2,4-cyclodiphosphate synthase (EC 4.6.1.12), encoded by WP_001219242.1 or BC01_RS17290.
- 2-C-methyl-D-erythritol 2,4-cyclodiphosphate + NADH -> 1-hydroxy-2-methyl-2-(E)-butenyl 4-diphosphate + H2O + NAD+ in the cytosol. 2C-methyl-D-erythritol 2,4 cyclodiphosphate dehydratase (EC 1.17.7.1), encoded by BC01_RS15765.
- 1-hydroxy-2-methyl-2-(E)-butenyl 4-diphosphate + H+ + NADH -> Dimethylallyl diphosphate + H2O + NAD+ in the cytosol. 1-hydroxy-2-methyl-2-(E)-butenyl 4-diphosphate reductase (dmpp) (EC 1.17.1.2), encoded by WP_001166395.1 or BC01_RS00590.
- Aspulvinone E + 2 Dimethylallyl diphosphate <-> Aspulvinone H + 2 Diphosphate in the cytosol. Dimethylallyl-diphosphate:aspulvinone-E dimethylallyltransferase, encoded by BC01_RS25155.
- 1-hydroxy-2-methyl-2-(E)-butenyl 4-diphosphate + H+ + NADPH <-> Dimethylallyl diphosphate + H2O + NADP+ in the cytosol. 4-hydroxy-3-methylbut-2-enyl diphosphate reductase (NADP), reversible (EC 1.17.1.2), encoded by BC01_RS00590 or WP_001166395.1.
- Dimethylallyl diphosphate + Leachianone G <-> Diphosphate + Sophoraflavanone G in the cytosol. dimethylallyl-diphosphate:leachianone-G 2-dimethylallyltransferase, encoded by BC01_RS25840.
- Dimethylallyl diphosphate + Naringenin <-> Flavaprenin + Diphosphate in the cytosol. dimethylallyl-diphosphate:naringenin 8-dimethylallyltransferase, encoded by BC01_RS24485.
- 1-hydroxy-2-methyl-2-(E)-butenyl 4-diphosphate + H+ + NADH -> H2O + Isopentenyl diphosphate + NAD+ in the cytosol. 1-hydroxy-2-methyl-2-(E)-butenyl 4-diphosphate reductase (ipdp) (EC 1.17.1.2), encoded by WP_001166395.1 or BC01_RS00590.
- 2-trans,6-trans,10-trans-geranylgeranyl diphosphate(3-) + Isopentenyl diphosphate -> all-trans-Pentaprenyl diphosphate + Diphosphate in the cytosol. geranylgeranyltranstransferase (EC 2.5.1.81), encoded by BC01_RS20005.
- Isopentenyl diphosphate + all-trans-Pentaprenyl diphosphate -> all-trans-Hexaprenyl diphosphate + Diphosphate in the cytosol. trans-pentaprenyltranstransferase (EC 2.5.1.90), encoded by BC01_RS20005.
- all-trans-Hexaprenyl diphosphate + Isopentenyl diphosphate -> all-trans-Heptaprenyl diphosphate + Diphosphate in the cytosol. trans-hexaprenyltranstransferase (EC 2.5.1.30), encoded by BC01_RS20005.
- all-trans-Heptaprenyl diphosphate + Isopentenyl diphosphate -> all-trans-Octaprenyl diphosphate + Diphosphate in the cytosol. all-trans-Heptaprenyltransferase (EC 2.5.1.90), encoded by BC01_RS20005.
- Farnesyl diphosphate + 4 Isopentenyl diphosphate -> all-trans-Heptaprenyl diphosphate + 4 Diphosphate in the cytosol. prenyl transferase (EC 2.5.1.30), no gene assigned.
- 1-hydroxy-2-methyl-2-(E)-butenyl 4-diphosphate + H+ + NADPH -> H2O + Isopentenyl diphosphate + NADP+ in the cytosol. isopentenyl-diphosphateNAD(P)+ oxidoreductase (EC 1.17.1.2), encoded by BC01_RS00590 or WP_001166395.1.
- H2O + O2 + Prenyl-L-cysteine -> L-cysteine + Hydrogen peroxide + Prenal in the cytosol. S-prenyl-L-cysteine:oxygen oxidoreductase, encoded by WP_001419263.1.
- 4-hydroxybenzoate + all-trans-Nonaprenyl diphosphate; solanesyl diphosphate <-> Nonaprenyl-4-hydroxybenzoate + Diphosphate in the cytosol. solanesyl-diphosphate:4-hydroxybenzoate nonaprenyltransferase, encoded by BC01_RS25155.

Genes: BC01_RS08385, BC01_RS25155, WP_001166395.1, BC01_RS00590, BC01_RS01330, WP_000811924.1, 868157.3.618.peg, BC01_RS20005, BC01_RS25840, BC01_RS15765, WP_001219242.1, BC01_RS17290, BC01_RS17295, WP_000246159.1, BC01_RS24485, WP_001419263.1

Subsystem: Terpenoid backbone biosynthesis